One subsystem of Path2Models BMID000000142051, a genome-scale metabolic model of Chlamydia psittaci GR9: 14 reactions and 9 genes.
The model assigns no subsystems; reactions are grouped by the KEGG pathway of their KEGG reaction, so a group may be only a fragment of its pathway. Arrows are two-way because the pipeline did not curate directions.

reaction | equation | compartment | EC | gene rule | PMID
R07600 | H(+) + [Dihydrolipoyllysine-residue (2-methylpropanoyl)transferase] S-(2-methylpropanoyl)dihydrolipoyllysine + Thiamine diphosphate ⇌ 2-Methyl-1-hydroxypropyl-TPP + Enzyme N6-(lipoyl)lysine | intracellular | 1.2.4.4 | B598_0360 | -
R07599 | 2 H(+) + 3-methyl-2-oxobutanoate + Thiamine diphosphate ⇌ CO(2) + 2-Methyl-1-hydroxypropyl-TPP | intracellular | 1.2.4.4 | B598_0360 | -
R07603 | 2 H(+) + (S)-3-methyl-2-oxovalerate + Thiamine diphosphate ⇌ CO(2) + 2-Methyl-1-hydroxybutyl-TPP | intracellular | 1.2.4.4 | B598_0360 or B598_1000 | -
R07604 | H(+) + [Dihydrolipoyllysine-residue (2-methylpropanoyl)transferase] S-(2-methylbutanoyl)dihydrolipoyllysine + Thiamine diphosphate ⇌ 2-Methyl-1-hydroxybutyl-TPP + Enzyme N6-(lipoyl)lysine | intracellular | 1.2.4.4 | B598_0360 or B598_1000 | -
enzyme N6-(dihydrolipoyl)lysine:NAD+ oxidoreductase | H(+) + NADH(2-) + Enzyme N6-(lipoyl)lysine ⇌ dihydrolipoylprotein + NAD(+) | intracellular | 1.8.1.4 | B598_1000 or B598_0247 or B598_0461 or B598_0462 or B598_0360 or B598_0522 or B598_0523 or B598_0524 | -
(S)-2-methylbutanoyl-CoA:enzyme N6-(dihydrolipoyl)lysine S-(2-methylbutanoyl)transferase | dihydrolipoylprotein + 2-methylbutanoyl-CoA ⇌ CoA + [Dihydrolipoyllysine-residue (2-methylpropanoyl)transferase] S-(2-methylbutanoyl)dihydrolipoyllysine | intracellular | 2.3.1.168 | B598_0360 or B598_1000 | -
(3R)-beta-leucine:NAD+ oxidoreductase(deaminating) | H2O + (3R)-beta-leucine zwitterion + NAD(+) ⇌ H(+) + NADH(2-) + NH4(+) + 3-oxo-4-methylpentanoate | intracellular | 1.4.1.9 | B598_0901 | -
L-leucine:NAD+ oxidoreductase (deaminating) | H(+) + NADH(2-) + NH4(+) + 4-methyl-2-oxopentanoate ⇌ L-leucine zwitterion + H2O + NAD(+) | intracellular | 1.4.1.9 | B598_0901 | -
L-Leucine:2-oxoglutarate aminotransferase | 4-methyl-2-oxopentanoate + L-glutamate ⇌ L-leucine zwitterion + 2-oxoglutarate | intracellular | 2.6.1.42, 2.6.1.6, 2.6.1.67 | B598_0901 | -
L-Valine:2-oxoglutarate aminotransferase | 3-methyl-2-oxobutanoate + L-glutamate ⇌ L-valine zwitterion + 2-oxoglutarate | intracellular | 2.6.1.42, 2.6.1.6 | B598_0901 | -
L-Isoleucine:2-oxoglutarate aminotransferase | 2-oxoglutarate + L-isoleucine zwitterion ⇌ (S)-3-methyl-2-oxovalerate + L-glutamate | intracellular | 2.6.1.42, 2.6.1.67 | B598_0901 | -
L-Valine:NAD+ oxidoreductase(deaminating) | H(+) + NADH(2-) + NH4(+) + 3-methyl-2-oxobutanoate ⇌ L-valine zwitterion + H2O + NAD(+) | intracellular | 1.4.1.23, 1.4.1.9 | B598_0901 | -
R07602 | H(+) + [Dihydrolipoyllysine-residue (2-methylpropanoyl)transferase] S-(3-methylbutanoyl)dihydrolipoyllysine + Thiamine diphosphate ⇌ 3-Methyl-1-hydroxybutyl-TPP + Enzyme N6-(lipoyl)lysine | intracellular | 1.2.4.4 | B598_0360 | -
R07601 | 2 H(+) + 4-methyl-2-oxopentanoate + Thiamine diphosphate ⇌ CO(2) + 3-Methyl-1-hydroxybutyl-TPP | intracellular | 1.2.4.4 | B598_0360 | -

Subsystem: Valine, leucine and isoleucine degradation